One subsystem of Path2Models BMID000000142597, a genome-scale metabolic model of Escherichia coli O104:H4 (strain 2009EL-2071): 19 reactions and 17 genes.
The model assigns no subsystems; reactions are grouped by the KEGG pathway of their KEGG reaction, so a group may be only a fragment of its pathway. Arrows are two-way because the pipeline did not curate directions.

reaction | equation | compartment | EC | gene rule | PMID
L-aspartate:oxygen oxidoreductase | H(+) + hydrogen peroxide + Iminoaspartate <-> dioxygen + L-aspartate(1-) | intracellular | 1.4.3.16 | O3O_19110 | -
L-aspartate:NADP+ oxidoreductase (deaminating) | H(+) + H(+) + Iminoaspartate + NADPH <-> L-aspartate(1-) + NADP(+) | intracellular | 1.4.1.21 | O3O_19110 | -
L-aspartate:NAD+ oxidoreductase (deaminating) | H(+) + H(+) + NADH(2-) + Iminoaspartate <-> L-aspartate(1-) + NAD(+) | intracellular | 1.4.1.21 | O3O_19110 | -
deamido-NAD+:ammonia ligase (AMP-forming) | H(+) + diphosphate(3-) + AMP + NAD(+) <-> NH4(+) + ATP + deamido-NAD(2-) | intracellular | 6.3.1.5, 6.3.5.1 | O3O_14355 | -
Deamino-NAD+ nucleotidohydrolase | H2O + deamido-NAD(2-) <-> 2 H(+) + AMP + nicotinate beta-D-ribonucleotide | intracellular | 3.6.1.22, 3.6.1.9 | O3O_01470 | -
Nicotinate-nucleotide:pyrophosphate phosphoribosyltransferase (carboxylating) | 2 H(+) + 5-phosphoribosyl diphosphate + quinolinate(2-) <-> diphosphate(3-) + CO(2) + nicotinate beta-D-ribonucleotide | intracellular | 2.4.2.19 | O3O_04365 | -
Nicotinate D-ribonucleotide phosphohydrolase | nicotinate beta-D-ribonucleotide + H2O <-> beta-D-ribosylnicotinate + phosphate | intracellular | 3.1.3.5 | O3O_03700 or O3O_06205 or O3O_17590 or O3O_19840 | -
Nicotinate D-ribonucleoside:orthophosphate ribosyltransferase | H(+) + nicotinate + alpha-D-ribose 1-phosphate(2-) <-> beta-D-ribosylnicotinate + phosphate | intracellular | 2.4.2.1 | O3O_03755 | -
ATP:nicotinamide-nucleotide adenylyltransferase | H(+) + nicotinate beta-D-ribonucleotide + ATP <-> diphosphate(3-) + deamido-NAD(2-) | intracellular | 2.7.7.1, 2.7.7.18 | O3O_06900 | -
Deamido-NAD+:L-glutamine amido-ligase (AMP-forming) | H2O + ATP + deamido-NAD(2-) + L-glutamine zwitterion <-> H(+) + diphosphate(3-) + AMP + NAD(+) + L-glutamate | intracellular | 6.3.1.5, 6.3.5.1 | O3O_14355 | -
NAD+ phosphohydrolase | H2O + NAD(+) <-> 2 H(+) + AMP + beta-nicotinamide D-ribonucleotide | intracellular | 3.6.1.22, 3.6.1.9, 6.5.1.2 | O3O_01470 | -
ATP:nicotinamide-nucleotide adenylyltransferase | H(+) + ATP + beta-nicotinamide D-ribonucleotide <-> diphosphate(3-) + NAD(+) | intracellular | 2.7.7.1, 2.7.7.18 | O3O_06900 | -
ATP:NAD+ 2'-phosphotransferase | H(+) + NADP(+) + ADP <-> ATP + NAD(+) | intracellular | 2.7.1.23 | O3O_19290 or O3O_01335 or O3O_13410 or O3O_13415 | -
NADPH:NAD+ oxidoreductase | NADPH + NAD(+) <-> NADH(2-) + NADP(+) | intracellular | 1.6.1.1, 1.6.1.2 | O3O_01335 or O3O_13410 or O3O_13415 or O3O_19290 | -
Nicotinate D-ribonucleotide:diphosphate phosphoribosyltransferase | H(+) + nicotinate + 5-phosphoribosyl diphosphate <-> diphosphate(3-) + nicotinate beta-D-ribonucleotide | intracellular | 2.4.2.11 | O3O_08610 | -
Nicotinamide ribonucleotide phosphohydrolase | H2O + beta-nicotinamide D-ribonucleotide <-> beta-nicotinamide D-riboside + phosphate | intracellular | 3.1.3.5 | O3O_03700 or O3O_06205 or O3O_17590 or O3O_19840 | -
N-Ribosylnicotinamide:orthophosphate ribosyltransferase | H(+) + nicotinamide + alpha-D-ribose 1-phosphate(2-) <-> beta-nicotinamide D-riboside + phosphate | intracellular | 2.4.2.1 | O3O_03755 | -
Nicotinamide amidohydrolase | H2O + nicotinamide <-> NH4(+) + nicotinate | intracellular | 3.5.1.19 | O3O_14505 | -
glycerone phosphate:iminosuccinate alkyltransferase (cyclizing) | Iminoaspartate + glycerone phosphate <-> 2 H2O + quinolinate(2-) + phosphate | intracellular | 2.5.1.72 | O3O_07370 | -

Genes: O3O_01470, O3O_19110, O3O_07370, O3O_04365, O3O_03700, O3O_06205, O3O_17590, O3O_19840, O3O_03755, O3O_06900, O3O_14355, O3O_08610, O3O_14505, O3O_19290, O3O_01335, O3O_13410, O3O_13415

Subsystem: Nicotinate and nicotinamide metabolism